One subsystem of gapfilled_cpd00015_c0 (C-CoMP-STC/GEM-mit1002), a genome-scale metabolic model of an organism or community that the file does not name: 6 reactions and 5 genes.
The model file names no subsystems; reactions are grouped by the subsystem or pathway that their identifiers have in BiGG, VMH, KEGG or MetaCyc, so a group may be only a fragment of its pathway.

1. carbonate hydro-lyase (carbon-dioxide-forming), EC 4.2.1.1
   H+ + H2CO3 <=> H2O + CO2  (cytosol)
   Genes: 1093

2. Cyanate C-N-lyase, EC 4.2.1.104
   H+ + H2CO3 + Cyanate <=> CO2 + Carbamate  (cytosol)
   Genes: 1465

3. carbamate hydro-lyase, EC 3.5.1.110, 4.2.1.104
   2 H+ + Carbamate => CO2 + NH3  (cytosol)

4. Ammonia:ferredoxin oxidoreductase, EC 1.7.7.1
   2 H2O + NH3 + 6 Oxidizedferredoxin <=> 7 H+ + Nitrite + 6 Reducedferredoxin  (cytosol)

5. ammonium-hydroxide:NADP+ oxidoreductase, EC 1.6.6.-, 1.7.1.15, 1.7.1.4
   3 NADH + 5 H+ + Nitrite => 2 H2O + 3 NAD + NH3  (cytosol)
   Genes: 681 and 679 and 680

6. Nitrite reductase (NAD(P)H), EC 1.7.1.4
   3 NADPH + 5 H+ + Nitrite => 2 H2O + 3 NADP + NH3  (cytosol)
   Genes: 679 or 680

Subsystem: Nitrogen metabolism